One subsystem of gln_o2 (SBRG/MetPath), a genome-scale metabolic model of Escherichia coli str. K-12 substr. MG1655: 195 reactions and 178 genes.

- 3-hydroxycinnamic acid + H+ + NADH + O2 => 2,3-dihydroxicinnamic acid + H2O + NAD+ in the cytosol. 3-hydroxycinnamate hydroxylase (EC 1.14.13.127), encoded by mhpA [b0347].
- 2,3-dihydroxicinnamic acid + O2 => H+ + 2-hydroxy-6-ketononatrienedioate in the cytosol. 2,3-dihydroxycinnamate 1,2-dioxygenase (EC 1.13.11.16), encoded by mhpB [b0348].
- H2O + 2-hydroxy-6-ketononatrienedioate => Fumarate + H+ + 2-Oxopent-4-enoate in the cytosol. 2-hydroxy-6-ketononotrienedioate hydrolase (EC 3.7.1.14), encoded by mhpC [b0349].
- H2O + 2-Oxopent-4-enoate => 4-Hydroxy-2-oxopentanoate in the cytosol. 2-oxopent-4-enoate hydratase (EC 4.2.1.80), encoded by mhpD [b0350].
- 4-Hydroxy-2-oxopentanoate => Acetaldehyde + Pyruvate in the cytosol. 4-hydroxy-2-oxopentanoate aldolase (EC 4.1.2, 4.1.2.n4, 4.1.3.39), encoded by mhpE [b0352].
- Acetaldehyde + H2O + NAD+ => Acetate + 2 H+ + NADH in the cytosol. Aldehyde dehydrogenase (acetaldehyde, NAD) (EC 1.2.1.3, 1.2.1.5), encoded by puuC [b1300].
- Acetaldehyde + H2O + NADP+ => Acetate + 2 H+ + NADPH in the cytosol. Aldehyde dehydrogenase (acetaldehyde, NADP) (EC 1.2.1.-, 1.2.1.4, 1.2.1.5), encoded by aldB [b3588].
- 2-Dehydro-3-deoxy-D-galactonate 6-phosphate <=> Glyceraldehyde 3-phosphate + Pyruvate in the cytosol. 2-dehydro-3-deoxy-6-phosphogalactonate aldolase (EC 4.1.2.21, 4.1.2.55), encoded by dgoA [b4477].
- D-Tagatose 1,6-biphosphate <=> Dihydroxyacetone phosphate + Glyceraldehyde 3-phosphate in the cytosol. Tagatose-bisphosphate aldolase (EC 4.1.2.40), encoded by (kbaZ [b3132] and kbaY [b3137]) or (gatZ [b2095] and gatY [b2096]).
- L-Fuculose 1-phosphate <=> Dihydroxyacetone phosphate + L-Lactaldehyde in the cytosol. L-fuculose 1-phosphate aldolase (EC 4.1.2.17), encoded by ygbL [b2738] or fucA [b2800].
- Glycerol 3-phosphate + NADP+ <=> Dihydroxyacetone phosphate + H+ + NADPH in the cytosol. Glycerol-3-phosphate dehydrogenase (NADP) (EC 1.1.1.94), encoded by gpsA [b3608].
- L-Rhamnulose 1-phosphate <=> Dihydroxyacetone phosphate + L-Lactaldehyde in the cytosol. Rhamnulose-1-phosphate aldolase (EC 4.1.2.19), encoded by rhaD [b3902].
- H2O + L-Lactaldehyde + NAD+ => 2 H+ + L-Lactate + NADH in the cytosol. Lactaldehyde dehydrogenase (EC 1.2.1.22), encoded by aldA [b1415].
- H+ + L-Lactaldehyde + NADH <=> (S)-Propane-1,2-diol + NAD+ in the cytosol. Lacaldehyde reductase (S-propane-1,2-diol forming) (EC 1.1.1.77), encoded by fucO [b2799].
- Methylisocitrate <=> Pyruvate + Succinate in the cytosol. Methylisocitrate lyase (EC 4.1.3.30), encoded by prpB [b0331].
- Propanoyl-CoA + Succinate => Propionate (n-C3:0) + Succinyl-CoA in the cytosol. Propanoyl-CoA: succinate CoA-transferase (EC 2.8.3.1), encoded by scpC [b2920].
- ATP + CoA + Propionate (n-C3:0) => ADP + Phosphate + Propanoyl-CoA in the cytosol. Acetate-CoA ligase (ADP-forming) (EC 6.2.1.13), encoded by acs [b4069].
- H2O + Oxaloacetate + Propanoyl-CoA => 2-Methylcitrate + CoA + H+ in the cytosol. 2-methylcitrate synthase (EC 2.3.3.5), encoded by prpC [b0333].
- 2-Methylcitrate => Cis-2-Methylaconitate + H2O in the cytosol. 2-methylcitrate dehydratase (EC 4.2.1.79), encoded by prpD [b0334].
- Cis-2-Methylaconitate + H2O <=> Methylisocitrate in the cytosol. 2-methylisocitrate dehydratase (EC 4.2.1.99), encoded by acnB [b0118].
- Phosphate + Propanoyl-CoA => CoA + Propanoyl phosphate in the cytosol. Phosphate acetyltransferase (EC 2.3.1.222, 2.3.1.8), encoded by pta [b2297].
- ADP + Propanoyl phosphate <=> ATP + Propionate (n-C3:0) in the cytosol. Propionate kinase (EC 2.7.2.15), encoded by tdcD [b3115].
- Succinyl-CoA => (S)-Methylmalonyl-CoA in the cytosol. Methylmalonyl-CoA mutase, encoded by scpA [b2917].
- H+ + (S)-Methylmalonyl-CoA => CO2 + Propanoyl-CoA in the cytosol. Methylmalonyl-CoA decarboxylase (EC 4.1.1.41, 4.1.1.9), encoded by scpB [b2919].
- 3-(3-hydroxy-phenyl)propionate + H+ + NADH + O2 => 3-(2,3-Dihydroxyphenyl)propanoate + H2O + NAD+ in the cytosol. 3-(3-hydroxy-phenyl)propionate hydroxylase (EC 1.14.13.127), encoded by mhpA [b0347].
- 3-(2,3-Dihydroxyphenyl)propanoate + O2 => H+ + 2-Hydroxy-6-oxonona-2,4-diene-1,9-dioate in the cytosol. 2,3-dihydroxypheylpropionate 1,2-dioxygenase (EC 1.13.11.16), encoded by mhpB [b0348].
- H2O + 2-Hydroxy-6-oxonona-2,4-diene-1,9-dioate => H+ + 2-Oxopent-4-enoate + Succinate in the cytosol. 2-hydroxy-6-ketonona-2,4-dienedioic acid hydrolase (EC 3.7.1.14), encoded by mhpC [b0349].
- D-Ribulose 5-phosphate <=> D-Arabinose 5-phosphate in the cytosol. Arabinose-5-phosphate isomerase (EC 5.3.1.13), encoded by kdsD [b3197] or gutQ [b2708].
- 1,4-alpha-D-glucan => Maltohexaose in the cytosol. Alpha-amylase, encoded by amyA [b1927].
- Maltose + Maltohexaose => D-Glucose + Maltoheptaose in the cytosol. Amylomaltase (maltohexaose) (EC 2.4.1.25), encoded by malQ [b3416].
- Acetyl-CoA + D-Glucose <=> 6-Acetyl-D-glucose + CoA in the cytosol. D-glucose O-acetyltransferase (EC 2.3.1.79), encoded by maa [b0459].
- D-Glucose <=> D-Fructose in the cytosol. Xylose isomerase (EC 5.3.1.5), encoded by xylA [b3565].
- ATP + D-Fructose => ADP + D-Fructose 6-phosphate + H+ in the cytosol. Hexokinase (D-fructose:ATP) (EC 2.7.1.1, 2.7.1.4), encoded by mak [b0394].
- Allulose 6-phosphate <=> D-Fructose 6-phosphate in the cytosol. Allulose 6-phosphate epimerase (EC 5.1.3, 5.1.3.-), encoded by alsE [b4085].
- D-Fructose 6-phosphate + H2O => D-Fructose + Phosphate in the cytosol. D-fructose 6-phosphate phosphatase, encoded by ybiV [b0822].
- D-Mannitol 1-phosphate + NAD+ <=> D-Fructose 6-phosphate + H+ + NADH in the cytosol. Mannitol-1-phosphate 5-dehydrogenase (EC 1.1.1.17), encoded by mtlD [b3600].
- D-Mannose 6-phosphate <=> D-Fructose 6-phosphate in the cytosol. Mannose-6-phosphate isomerase (EC 5.3.1.8), encoded by manA [b1613].
- NAD+ + D-Sorbitol 6-phosphate <=> D-Fructose 6-phosphate + H+ + NADH in the cytosol. Sorbitol-6-phosphate dehydrogenase (EC 1.1.1.140), encoded by srlD [b2705].
- H2O + Maltoheptaose => D-Glucose + Maltohexaose in the cytosol. Maltodextrin glucosidase (maltoheptaose) (EC 3.2.1.20), encoded by malZ [b0403].
- H2O + Maltohexaose => D-Glucose + Maltopentaose in the cytosol. Maltodextrin glucosidase (maltohexaose) (EC 3.2.1.20), encoded by malZ [b0403].
- Maltose + Maltopentaose => D-Glucose + Maltohexaose in the cytosol. Amylomaltase (maltopentaose) (EC 2.4.1.25), encoded by malQ [b3416].
- Maltohexaose + Phosphate <=> D-Glucose 1-phosphate + Maltopentaose in the cytosol. Maltodextrin phosphorylase (maltohexaose) (EC 2.4.1.1), encoded by malP [b3417].
- Maltopentaose + Phosphate <=> D-Glucose 1-phosphate + Maltotetraose in the cytosol. Maltodextrin phosphorylase (maltopentaose) (EC 2.4.1.1), encoded by malP [b3417].
- Maltoheptaose + Phosphate <=> D-Glucose 1-phosphate + Maltohexaose in the cytosol. Maltodextrin phosphorylase (maltoheptaose) (EC 2.4.1.1), encoded by malP [b3417].
- D-Glucose 1-phosphate <=> D-Glucose 6-phosphate in the cytosol. Phosphoglucomutase (EC 5.4.2.2, 5.4.2.5, 5.4.2.8), encoded by yqaB [b2690] or pgm [b0688].
- Fructoselysine Phosphate + H2O <=> D-Glucose 6-phosphate + L-Lysine in the cytosol. Fructoselysine phosphate deglycase, encoded by frlB [b3371].
- D-Glucose 6-phosphate + UDPglucose => H+ + Alpha,alpha'-Trehalose 6-phosphate + UDP in the cytosol. Alpha,alpha-trehalose-phosphate synthase (UDP-forming) (EC 2.4.1.15), encoded by otsA [b1896].
- H2O + Alpha,alpha'-Trehalose 6-phosphate => D-Glucose 6-phosphate + D-Glucose in the cytosol. Trehalose-6-phosphate hydrolase (EC 3.2.1.122, 3.2.1.93), encoded by treC [b4239].
- H2O + Alpha,alpha'-Trehalose 6-phosphate => Phosphate + Trehalose in the cytosol. Trehalose-phosphatase (EC 3.1.3.12), encoded by otsB [b1897].
- H2O + Trehalose => 2 D-Glucose in the cytosol. Alpha,alpha-trehalase (EC 3.2.1.28), encoded by treF [b3519].
- Alpha-D-Galactose 1-phosphate + UDPglucose <=> D-Glucose 1-phosphate + UDPgalactose in the cytosol. UDPglucose--hexose-1-phosphate uridylyltransferase (EC 2.7.7.12), encoded by galT [b0758].
- UDPglucose <=> UDPgalactose in the cytosol. UDPglucose 4-epimerase (EC 5.1.3.2), encoded by galE [b0759].
- Maltose + Maltotetraose => D-Glucose + Maltopentaose in the cytosol. Amylomaltase (maltotetraose) (EC 2.4.1.25), encoded by malQ [b3416].
- H2O + Maltopentaose => D-Glucose + Maltotetraose in the cytosol. Maltodextrin glucosidase (maltopentaose) (EC 3.2.1.20, 3.2.1.74), encoded by malZ [b0403].
- H2O + Maltotetraose => D-Glucose + Maltotriose in the cytosol. Maltodextrin glucosidase (maltotetraose), encoded by malZ [b0403].
- Maltose + Maltotriose => D-Glucose + Maltotetraose in the cytosol. Amylomaltase (maltotriose) (EC 2.4.1.25), encoded by malQ [b3416].
- H2O + Maltotriose => D-Glucose + Maltose in the cytosol. Maltodextrin glucosidase (maltotriose) (EC 3.2.1.20), encoded by malZ [b0403].
- Acetyl-CoA + Maltose <=> Acetyl-maltose + CoA in the cytosol. Maltose O-acetyltransferase (EC 2.3.1.79), encoded by maa [b0459].
- 1,4-alpha-D-glucan => Maltohexaose in the periplasm. Alpha-amylase (periplasm), encoded by malS [b3571].
- Arbutin 6-phosphate + H2O => D-Glucose 6-phosphate + Hydroquinone in the cytosol. Arbutin 6-phosphate glucohydrolase (EC 3.2.1.86), encoded by bglA [b2901].
- N-acetylmuramate 6-phosphate + H2O => N-Acetyl-D-glucosamine 6-phosphate + D-Lactate in the cytosol. N-acetylmuramate 6-phosphate hydrolase (EC 4.2.1.126), encoded by murQ [b2428].
- N-Acetyl-D-glucosamine 6-phosphate + H2O => Acetate + D-Glucosamine 6-phosphate in the cytosol. N-acetylglucosamine-6-phosphate deacetylase (EC 3.5.1.25), encoded by nagA [b0677].
- D-Glucosamine 6-phosphate + H2O => D-Fructose 6-phosphate + Ammonium in the cytosol. Glucosamine-6-phosphate deaminase (EC 3.5.99.6), encoded by nagB [b0678].
- N-Acetyl-D-mannosamine 6-phosphate <=> N-Acetyl-D-glucosamine 6-phosphate in the cytosol. N-acetylmannosamine 6-phosphate epimerase (EC 5.1.3.9), encoded by nanE [b3223].
- N-Acetylneuraminate => N-Acetyl-D-mannosamine + Pyruvate in the cytosol. N-Acetylneuraminate lyase (EC 4.1.3.3), encoded by nanA [b3225].
- N-Acetyl-D-mannosamine + ATP => N-Acetyl-D-mannosamine 6-phosphate + ADP + H+ in the cytosol. N-acetyl-D-mannosamine kinase (EC 2.7.1.60), encoded by nanK [b3222].
- Adenosine + H2O => Adenine + D-Ribose in the cytosol. Adenosine hydrolase (EC 3.2.2.1, 3.2.2.7, 3.2.2.8), encoded by rihC [b0030].
- ATP + D-Ribose => ADP + H+ + Alpha-D-Ribose 5-phosphate in the cytosol. Ribokinase (EC 2.7.1.15), encoded by rbsK [b3752].
- Alpha-D-Ribose 1-phosphate <=> Alpha-D-Ribose 5-phosphate in the cytosol. Phosphopentomutase (EC 5.4.2, 5.4.2.2, 5.4.2.7), encoded by yhfW [b3380] or deoB [b4383].
- H2O + Alpha-D-Ribose 5-phosphate => Phosphate + D-Ribose in the cytosol. Ribose 5-phosphate phosphatase, encoded by ybiV [b0822].
- D-Glyceraldehyde + H+ + NADH <=> Glycerol + NAD+ in the cytosol. Alcohol dehydrogenase (glycerol) (EC 1.1.1.21, 1.1.1.72), encoded by frmA [b0356].
- Glycerol + NAD+ => Dihydroxyacetone + H+ + NADH in the cytosol. Glycerol dehydrogenase (EC 1.1.1.6), encoded by gldA [b3945].
- Dihydroxyacetone + Phosphoenolpyruvate => Dihydroxyacetone phosphate + Pyruvate in the cytosol. Dihydroxyacetone phosphotransferase (EC 2.7.1.121), encoded by dhaK [b1200] and dhaL [b1199] and dhaM [b1198] and ptsH [b2415] and ptsI [b2416].
- ATP + Glycerol => ADP + Glycerol 3-phosphate + H+ in the cytosol. Glycerol kinase (EC 2.7.1.30), encoded by glpK [b3926].
- Glycerol 3-phosphate + H2O => Glycerol + Phosphate in the cytosol. Glycerol-3-phosphatase (EC 3.1.3.2, 3.1.3.21), encoded by ybiV [b0822].
- H2O + NAD+ + Phenylacetaldehyde <=> 2 H+ + NADH + Phenylacetic acid in the cytosol. Aldehyde dehydrogenase (phenylacetaldehyde, NAD) (EC 1.2.1.39, 1.2.1.5), encoded by feaB [b1385].
- ATP + CoA + Phenylacetic acid => AMP + Phenylacetyl-CoA + Diphosphate in the cytosol. Phenylacetate-CoA ligase (EC 6.2.1.30), encoded by paaK [b1398].
- H+ + NADPH + O2 + Phenylacetyl-CoA => H2O + NADP+ + Ring 1,2-epoxyphenylacetyl-CoA in the cytosol. Ring 1,2-phenylacetyl-CoA epoxidase (NADPH), encoded by paaA [b1388] and paaB [b1389] and paaC [b1390] and paaD [b1391] and paaE [b1392].
- Ring 1,2-epoxyphenylacetyl-CoA <=> 2-oxepin-2(3H)-ylideneacetyl-CoA in the cytosol. Ring 1,2-epoxyphenylacetyl-CoA isomerase (oxepin-CoA forming), encoded by paaG [b1394].
- 2-oxepin-2(3H)-ylideneacetyl-CoA + 2 H2O + NADP+ => 3-oxo-5,6-dehydrosuberyl-CoA + 2 H+ + NADPH in the cytosol. Oxepin-CoA hydrolase/ 3-oxo-5,6-dehydrosuberyl-CoA semialdehyde dehydrogenase (NADP+), encoded by paaZ [b1387].
- 3-oxo-5,6-dehydrosuberyl-CoA + CoA => 2,3-dehydroadipyl-CoA + Acetyl-CoA in the cytosol. 3-oxo-5,6-dehydrosuberyl-CoA thiolase (EC 2.3.1.223), encoded by paaG [b1394] and paaJ [b1397].
- 2,3-dehydroadipyl-CoA + H2O <=> (3S)-3-Hydroxyadipyl-CoA in the cytosol. 2,3-dehydroadipyl-CoA hydratase (EC 4.2.1.17), encoded by paaF [b1393].
- (3S)-3-Hydroxyadipyl-CoA + NAD+ <=> H+ + NADH + 3-Oxoadipyl-CoA in the cytosol. 3-hydroxyadipyl-CoA dehydrogenase (NAD+) (EC 1.1.1.157, 1.1.1.35), encoded by paaH [b1395].
- CoA + 3-Oxoadipyl-CoA => Acetyl-CoA + Succinyl-CoA in the cytosol. 3-oxoadipyl-CoA thiolase (EC 2.3.1.16, 2.3.1.174), encoded by paaJ [b1397].
- Acetoacetate + Acetyl-CoA => Acetoacetyl-CoA + Acetate in the cytosol. Acetyl-CoA:acetoacetyl-CoA transferase (EC 2.8.3.8, 2.8.3.9), encoded by atoD [b2221] and atoA [b2222].
- Acetyl-CoA + Butyrate (n-C4:0) => Acetate + Butanoyl-CoA in the cytosol. Acetyl-CoA:butyrate-CoA transferase (EC 2.8.3.8), encoded by atoD [b2221] and atoA [b2222].
- Acetyl-CoA + Hexanoate (n-C6:0) => Acetate + Hexanoyl-CoA (n-C6:0CoA) in the cytosol. Acetyl-CoA:hexanoate-CoA transferase (EC 2.8.3.8), encoded by atoD [b2221] and atoA [b2222].
- H2O + NADP+ + Propanal => 2 H+ + NADPH + Propionate (n-C3:0) in the cytosol. Aldehyde dehydrogenase (propanal, NADP), encoded by aldB [b3588].
- Butanal + H2O + NAD+ => Butyrate (n-C4:0) + 2 H+ + NADH in the cytosol. Aldehyde dehydrogenase (butanal, NAD), no gene assigned.
- D-Allose + ATP => ADP + D-Allose 6-phosphate + H+ in the cytosol. Allose kinase (EC 2.7.1.55), encoded by alsK [b4084].
- D-Allose 6-phosphate <=> Allulose 6-phosphate in the cytosol. Allose 6-phosphate isomerase (EC 5.3.1.6), encoded by rpiB [b4090].
- Allantoate + 2 H+ + 2 H2O => CO2 + 2 Ammonium + (-)-Ureidoglycolate in the cytosol. Allantoate amidohydrolase (EC 3.5.3.9), encoded by allC [b0516].
- NAD+ + (-)-Ureidoglycolate => H+ + NADH + Oxalureate in the cytosol. Ureidoglycolate dehydrogenase (EC 1.1.1.154, 1.1.1.350), encoded by allD [b0517].
- D-Altronate => 2-Dehydro-3-deoxy-D-gluconate + H2O in the cytosol. Altronate hydrolase (EC 4.2.1.7), encoded by uxaA [b3091].
- 2-Dehydro-3-deoxy-D-gluconate + ATP => 2-Dehydro-3-deoxy-D-gluconate 6-phosphate + ADP + H+ in the cytosol. 2-dehydro-3-deoxygluconokinase (EC 2.7.1.178, 2.7.1.45), encoded by kdgK [b3526].
- L-Arabinose <=> L-Ribulose in the cytosol. L-arabinose isomerase (EC 5.3.1.4, 5.3.1.5), encoded by araA [b0062].
- ATP + L-Ribulose => ADP + H+ + L-Ribulose 5-phosphate in the cytosol. L-ribulokinase (L-ribulose) (EC 2.7.1.16), encoded by araB [b0063].
- L-Ribulose 5-phosphate <=> D-Xylulose 5-phosphate in the cytosol. L-ribulose-phosphate 4-epimerase (EC 5.1.3.4), encoded by ulaF [b4198] or sgbE [b3583] or araD [b0061].
- L-ascorbate-6-phosphate + H2O => 3-keto-L-gulonate-6-phosphate + H+ in the cytosol. L-ascorbate 6-phosphate lactonase (EC 3.1.1, 3.1.1.-), encoded by ulaG [b4192].
- 3-keto-L-gulonate-6-phosphate + H+ => CO2 + L-Xylulose 5-phosphate in the cytosol. 3-keto-L-gulonate 6-phosphate decarboxylase (EC 4.1.1.85), encoded by ulaD [b4196] or sgbH [b3581].
- L-Xylulose 5-phosphate => L-Ribulose 5-phosphate in the cytosol. L-xylulose 5-phosphate 3-epimerase (EC 5.-.-.-, 5.1.3.22), encoded by ulaE [b4197].
- Trans-Cinnamate + H+ + NADH + O2 => Cis-3-(3-carboxyethenyl)-3,5-cyclohexadiene-1,2-diol + NAD+ in the cytosol. Cinnamate dioxygenase (EC 1.14.12.19), encoded by hcaE [b2538] and hcaF [b2539] and hcaC [b2540] and hcaD [b2542].
- Cis-3-(3-carboxyethenyl)-3,5-cyclohexadiene-1,2-diol + NAD+ => 2,3-dihydroxicinnamic acid + H+ + NADH in the cytosol. 2,3-dihydroxycinnamate dehydrogenase (EC 1.3.1.87), encoded by hcaB [b2541].
- Cytidine + H2O => Cytosine + D-Ribose in the cytosol. Cytidine hydrolase (EC 3.2.2.3, 3.2.2.8), encoded by rihB [b2162] or rihA [b0651] or rihC [b0030].
- 2,3-diaminopropionate + H2O => 2 Ammonium + Pyruvate in the cytosol. 2,3-diaminopropionate amonnia lyase (EC 4.3.1.15), encoded by ygeX [b2871].
- Diacetylchitobiose-6-phosphate + H2O => N-Acetyl-D-glucosamine + N-Acetyl-D-glucosamine 6-phosphate in the cytosol. Diacetylchitobiose-6-phosphate hydrolase, encoded by chbF [b1734].
- 6,7-Dihydropteridine + 3 H+ + NADPH => NADP+ + 5,6,7,8-tetrahydropteridine in the cytosol. Dihydropteridine reductase (EC 1.5.1.34), encoded by nfsB [b0578]. Closed in the default model.
- 6,7-Dihydropteridine + 3 H+ + NADH => NAD+ + 5,6,7,8-tetrahydropteridine in the cytosol. Dihydropteridine reductase (NADH) (EC 1.5.1.34), encoded by nfsB [b0578]. Closed in the default model.
- 2,5-diketo-D-gluconate + H+ + NADPH => 2-Dehydro-L-gulonate + NADP+ in the cytosol. 2,5-diketo-D-gluconate reductase, encoded by dkgB [b0207] or dkgA [b3012].
- 2-Dehydro-L-gulonate + H+ + NADH => D-Gluconate + NAD+ in the cytosol. 2-Dehydro-L-gulonate reductase to gluconate (NADH), encoded by ghrB [b3553].
- 5-Dehydro-D-gluconate + H+ + NADPH <=> D-Gluconate + NADP+ in the cytosol. 5-dehydro-D-gluconate reductase (EC 1.1.1, 1.1.1.69), encoded by idnO [b4266].
- ATP + D-Gluconate => 6-Phospho-D-gluconate + ADP + H+ in the cytosol. Gluconokinase (EC 2.7.1.12), encoded by idnK [b4268] or gntK [b3437].
- 2-Dehydro-L-gulonate + H+ + NADPH => D-Gluconate + NADP+ in the cytosol. 2-Dehydro-L-gulonate reductase to gluconate (NADPH), encoded by ghrB [b3553].
- 2-Dehydro-L-gulonate + H+ + NADH => L-Idonate + NAD+ in the cytosol. 2-dehydro-L-gulonate reductase (NADH), encoded by ghrB [b3553].
- 5-Dehydro-D-gluconate + H+ + NADH <=> L-Idonate + NAD+ in the cytosol. L-idonate 5-dehydrogenase (EC 1.1.1.264, 1.1.1.366), encoded by idnD [b4267].
- 2-Dehydro-L-gulonate + H+ + NADPH => L-Idonate + NADP+ in the cytosol. 2-dehydro-L-gulonate reductase (NADPH), encoded by ghrB [b3553].
- 2,5-diketo-D-gluconate + H+ + NADH => 5-Dehydro-D-gluconate + NAD+ in the cytosol. 2,5-diketo-D-gluconate reductase (NADH), encoded by ghrB [b3553].
- 5-Dehydro-D-gluconate + H+ + NADPH => L-Idonate + NADP+ in the cytosol. L-indonate 5-dehydrogenase (NADP) (EC 1.1.1.264), encoded by idnD [b4267].
- 2,5-diketo-D-gluconate + H+ + NADPH => 5-Dehydro-D-gluconate + NADP+ in the cytosol. 2,5-diketo-D-gluconate reductase (NADPH) (EC 1.1.1, 1.1.1.215), encoded by ghrB [b3553].
- 2,3-Dioxo-L-gulonate + H+ + NADH => 3-Dehydro-L-gulonate + NAD+ in the cytosol. 2,3 dioxo-L-gulonate reductase (EC 1.1.1.130), encoded by yiaK [b3575].
- 3-Dehydro-L-gulonate + ATP => 3-keto-L-gulonate-6-phosphate + ADP + H+ in the cytosol. 3-keto-L-gulonate kinase (EC 2.7.1.53), encoded by lyxK [b3580].
- D-tartrate => H2O + Oxaloacetate in the cytosol. D(-)-tartrate dehydratase (EC 4.2.1.81), encoded by fumB [b4122].
- L-Fucose <=> L-fuculose in the cytosol. L-fucose isomerase (EC 5.3.1.3), encoded by fucI [b2802].
- ATP + L-fuculose => ADP + L-Fuculose 1-phosphate + H+ in the cytosol. L-fuculokinase (EC 2.7.1.51), encoded by fucK [b2803].
- H2O + Sucrose 6-phosphate => D-Fructose + D-Glucose 6-phosphate in the cytosol. Beta-fructofuranosidase (EC 3.2.1.26), no gene assigned.
- ATP + D-Fructose 1-phosphate => ADP + D-Fructose 1,6-bisphosphate + H+ in the cytosol. Fructose-1-phosphate kinase (EC 2.7.1.56), encoded by fruK [b2168].
- Psicoselysine <=> Fructoselysine in the cytosol. Fructoselysine 3-epimerase, encoded by frlC [b4474].
- ATP + Fructoselysine => ADP + Fructoselysine Phosphate + H+ in the cytosol. Fructoselysine Kinase, encoded by frlD [b3374].
- Glycerol 2-phosphate + H2O => Glycerol + Phosphate in the cytosol. Glycerol-2-phosphate phosphatase (EC 3.1.3.19), encoded by suhB [b2533].
- Glycerol 2-phosphate + H2O => Glycerol + Phosphate in the periplasm. Glycerol 2-phosphate phosphatase (periplasmic) (EC 3.1.3.19), encoded by aphA [b4055].
- D-Galactarate => 5-Dehydro-4-deoxy-D-glucarate + H2O in the cytosol. Galactarate dehydratase (EC 4.2.1.42), encoded by garD [b3128].
- 5-Dehydro-4-deoxy-D-glucarate => 2-Hydroxy-3-oxopropanoate + Pyruvate in the cytosol. 5-dehydro-4-deoxyglucarate aldolase (EC 4.1.2.20), encoded by garL [b3126].
- Hydroxypyruvate <=> 2-Hydroxy-3-oxopropanoate in the cytosol. Hydroxypyruvate isomerase (EC 5.3.1.22), encoded by hyi [b0508].
- 2-Hydroxy-3-oxopropanoate + H+ + NADH <=> (R)-Glycerate + NAD+ in the cytosol. Tartronate semialdehyde reductase (EC 1.1.1, 1.1.1.60), encoded by glxR [b0509] or garR [b3125].
- L-Galactonate + NAD+ => H+ + NADH + D-Tagaturonate in the cytosol. L-galactonate oxidoreductase (EC 1.1.1.), encoded by lgoD [b4358].
- D-Galacturonate <=> D-Tagaturonate in the cytosol. Glucuronate isomerase (D-galacturonate) (EC 5.3.1.12), encoded by uxaC [b3092].
- D-Altronate + NAD+ <=> H+ + NADH + D-Tagaturonate in the cytosol. Tagaturonate reductase (EC 1.1.1.58), encoded by uxaB [b1521].
- D-Galactonate => 2-Dehydro-3-deoxy-D-galactonate + H2O in the cytosol. Galactonate dehydratase (EC 4.2.1.140, 4.2.1.6), encoded by dgoD [b4478].
- 2-Dehydro-3-deoxy-D-galactonate + ATP => 2-Dehydro-3-deoxy-D-galactonate 6-phosphate + ADP + H+ in the cytosol. 2-dehydro-3-deoxygalactonokinase (EC 2.7.1.178, 2.7.1.58), encoded by dgoK [b3693].
- Beta D-Galactose => D-Galactose in the periplasm. Aldose-1-epimerase (EC 5.1.3.3), encoded by galM [b0756].
- H2O + Melibiose => D-Galactose + D-Glucose in the cytosol. A-galactosidase (melibiose) (EC 3.2.1.22), encoded by melA [b4119].
- ATP + D-Galactose <=> ADP + Alpha-D-Galactose 1-phosphate + H+ in the cytosol. Galactokinase (EC 2.7.1.6), encoded by wcaK [b2045] or galK [b0757].
- D-Glucarate => 5-Dehydro-4-deoxy-D-glucarate + H2O in the cytosol. Glucarate dehydratase (EC 4.2.1.40), encoded by gudX [b2788] or gudD [b2787].
- Galactitol 1-phosphate + NAD+ <=> H+ + NADH + D-Tagatose 6-phosphate in the cytosol. Galactitol-1-phosphate dehydrogenase (EC 1.1.1.251, 1.1.1.), encoded by gatD [b2091].
- ATP + D-Tagatose 6-phosphate => ADP + H+ + D-Tagatose 1,6-biphosphate in the cytosol. Phosphofructokinase (EC 2.7.1.11, 2.7.1.144, 2.7.1.56), encoded by pfkA [b3916].
- D-Glucuronate <=> D-Fructuronate in the cytosol. Glucuronate isomerase (D-glucuronate) (EC 5.3.1.12), encoded by uxaC [b3092].
- D-Mannonate + NAD+ <=> D-Fructuronate + H+ + NADH in the cytosol. Mannonate oxidoreductase (EC 1.1.1.57), encoded by uxuB [b4323].
- H+ + Hydroxypyruvate + NADH => (R)-Glycerate + NAD+ in the cytosol. Hydroxypyruvate reductase (NADH) (EC 1.1.1.26, 1.1.1.29, 1.1.1.81), encoded by ghrA [b1033] or ghrB [b3553].
- H+ + Hydroxypyruvate + NADPH => (R)-Glycerate + NADP+ in the cytosol. Hydroxypyruvate reductase (NADPH) (EC 1.1.1, 1.1.1.79, 1.1.1.81), encoded by ghrA [b1033] or ghrB [b3553].
- H2O + Lactose => D-Galactose + D-Glucose in the cytosol. B-galactosidase (EC 3.2.1.108, 3.2.1.23), encoded by lacZ [b0344].
- H2O + Lactose => D-Galactose + D-Glucose in the periplasm. B-galactosidase (EC 3.2.1.108, 3.2.1.23), encoded by bglX [b2132].
- L-Lyxose => L-Xylulose in the cytosol. Lyxose isomerase (EC 5.3.1.-), encoded by rhaA [b3903].
- ATP + L-Xylulose => ADP + H+ + L-Xylulose 5-phosphate in the cytosol. L-xylulokinase (EC 2.7.1.53), encoded by araB [b0063] or lyxK [b3580].
- D-Malate + NAD+ => CO2 + NADH + Pyruvate in the cytosol. Malate decarboxylating oxidoreductase (decarboxylating) (EC 1.1.1.83), encoded by dmlA [b1800].
- H2O + 2(alpha-D-Mannosyl-6-phosphate)-D-glycerate => (R)-Glycerate + D-Mannose 6-phosphate in the cytosol. 2-O-alpha-mannosyl-6-phosphate-D-glycerate hydrolase (EC 3.2.1.170), encoded by mngB [b0732].
- H2O + D-Mannose 6-phosphate => D-Mannose + Phosphate in the cytosol. Mannose 6-phosphate phosphatase, encoded by ybiV [b0822].
- ATP + D-Mannose => ADP + H+ + D-Mannose 6-phosphate in the cytosol. Hexokinase (D-mannose:ATP) (EC 2.7.1.1, 2.7.1.7), no gene assigned.
- D-Mannose 1-phosphate <=> D-Mannose 6-phosphate in the cytosol. Phosphomannomutase (EC 5.4.2.8), encoded by cpsG [b2048].
- D-Mannonate => 2-Dehydro-3-deoxy-D-gluconate + H2O in the cytosol. D-mannonate hydrolyase (EC 4.2.1.8), encoded by uxuA [b4322].
- 2-Oxobutanoate + CoA => Formate + Propanoyl-CoA in the cytosol. 2-Oxobutanoate formate lyase (EC 2.3.1, 2.3.1.54), encoded by ((pflA [b0902] and pflB [b0903]) and grcA [b2579]) or (pflA [b0902] and pflB [b0903]) or (pflA [b0902] and tdcE [b3114]).
- Formyl-CoA + Oxalate <=> Formate + Oxalyl-CoA in the cytosol. Formyl-CoA Transferase (EC 2.8.3.16), encoded by frc [b2374].
- H+ + Oxalyl-CoA => CO2 + Formyl-CoA in the cytosol. Oxalyl-CoA decarboxylase (EC 4.1.1.8), encoded by oxc [b2373].
- 2-Phosphoglycolate + H2O => Glycolate + Phosphate in the cytosol. Phosphoglycolate phosphatase (EC 3.1.3.18), encoded by gph [b3385].
- Glycolate + Ubiquinone-8 => Glyoxylate + Ubiquinol-8 in the cytosol. Glycolate oxidase, encoded by glcD [b2979] and glcF [b4467] and glcE [b4468].
- Glycolate + Menaquinone 8 => Glyoxylate + Menaquinol 8 in the cytosol. Glycolate oxidase, encoded by glcD [b2979] and glcF [b4467] and glcE [b4468].
- 2-Demethylmenaquinone 8 + Glycolate => 2-Demethylmenaquinol 8 + Glyoxylate in the cytosol. Glycolate oxidase, encoded by glcD [b2979] and glcF [b4467] and glcE [b4468].
- 6 H2O + Myo-Inositol hexakisphosphate => Myo-Inositol + 6 Phosphate in the periplasm. Phytase (periplasm), encoded by appA [b0980].
- 2-Deoxy-D-ribose 1-phosphate <=> 2-Deoxy-D-ribose 5-phosphate in the cytosol. Phosphopentomutase 2 (deoxyribose) (EC 5.4.2.7), encoded by deoB [b4383].
- 2-Deoxy-D-ribose 5-phosphate => Acetaldehyde + Glyceraldehyde 3-phosphate in the cytosol. Deoxyribose-phosphate aldolase (EC 4.1.2.4), encoded by deoC [b4381].
- H+ + NADH + O2 + Phenylpropanoate => Cis-3-(3-carboxyethyl)-3,5-cyclohexadiene-1,2-diol + NAD+ in the cytosol. Phenylpropanoate Dioxygenase (EC 1.14.12.19), encoded by hcaE [b2538] and hcaF [b2539] and hcaC [b2540] and hcaD [b2542].
- Cis-3-(3-carboxyethyl)-3,5-cyclohexadiene-1,2-diol + NAD+ => 3-(2,3-Dihydroxyphenyl)propanoate + H+ + NADH in the cytosol. 2,3-dihydroxyphenylpropionate dehydrogenase (EC 1.3.1.87), encoded by hcaB [b2541].
- ATP + Alpha-D-Ribose 1-phosphate => ADP + H+ + D-Ribose 1,5-bisphosphate in the cytosol. Ribose 1-phosphokinase, no gene assigned.
- ATP + D-Ribose 1,5-bisphosphate => ADP + 5-Phospho-alpha-D-ribose 1-diphosphate in the cytosol. Ribose-1,5-bisphosphokinase (EC 2.7.4.23), encoded by phnN [b4094].
- H2O + Alpha-D-Ribose 5-phosphate => Phosphate + D-Ribose in the periplasm. Ribose 5-phosphate phosphatase, encoded by aphA [b4055].
- L-Rhamnose <=> L-Rhamnulose in the cytosol. L-rhamnose isomerase (EC 5.3.1.14), encoded by rhaA [b3903].
- ATP + L-Rhamnulose => ADP + H+ + L-Rhamnulose 1-phosphate in the cytosol. Rhamnulokinase (EC 2.7.1.5), encoded by rhaB [b3904].
- L-tartrate => H2O + Oxaloacetate in the cytosol. L(+)-tartrate dehydratase (EC 4.2.1.32), encoded by ttdA [b3061] and ttdB [b3062].
- 2-Oxoglutarate + O2 + Taurine => Aminoacetaldehyde + CO2 + H+ + Sulfite + Succinate in the cytosol. Taurine dioxygenase (EC 1.14.11.17), encoded by tauD [b0368].
- H2O + Trehalose => 2 D-Glucose in the periplasm. Alpha,alpha-trehalase (periplasm) (EC 3.2.1.28), encoded by treA [b1197].
- H2O + UDP-N-acetyl-D-galactosamine => N-Acetyl-D-galactosamine 1-phosphate + 2 H+ + UMP in the periplasm. UDP-N-acetyl-D-galactosamine pyrophosphohydrolase (periplasm) (EC 3.6.1.45), encoded by ushA [b0480].
- N-Acetyl-D-galactosamine 1-phosphate + H2O => N-Acetyl-D-galactosamine + Phosphate in the periplasm. N-acetyl-D-galactosamine 1-phosphatase (periplasm) (EC 3.1.3.10), no gene assigned.
- H2O + UDP-N-acetyl-D-glucosamine => N-Acetyl-D-glucosamine 1-phosphate + 2 H+ + UMP in the periplasm. UDP-N-acetyl-D-glucosamine pyrophosphohydrolase (periplasm) (EC 3.6.1.45), encoded by ushA [b0480].
- N-Acetyl-D-glucosamine 1-phosphate + H2O => N-Acetyl-D-glucosamine + Phosphate in the periplasm. N-acetyl-D-glucosamine 1-phosphatase (periplasm) (EC 3.1.3.10), no gene assigned.
- H2O + UDPgalactose => Alpha-D-Galactose 1-phosphate + 2 H+ + UMP in the periplasm. UDPgalactose pyrophosphohydrolase (EC 3.6.1.45), encoded by ushA [b0480].
- Alpha-D-Galactose 1-phosphate + H2O => D-Galactose + Phosphate in the periplasm. D-galactose 1-phosphatase (EC 3.1.3.94), encoded by agp [b1002].
- H2O + UDPglucose => D-Glucose 1-phosphate + 2 H+ + UMP in the periplasm. UDPglucose pyrophosphohydrolase (EC 3.6.1.45, 3.6.1.8, 3.6.1.9), encoded by ushA [b0480].
- H2O + UDP-D-glucuronate => D-Glucuronate 1-phosphate + 2 H+ + UMP in the periplasm. UDP-D-glucuronate pyrophosphohydrolase (periplasm), encoded by ushA [b0480].
- D-Glucuronate 1-phosphate + H2O => D-Glucuronate + Phosphate in the periplasm. Glucuronate 1-phosphate phosphatase (periplasm), no gene assigned.
- H2O + Uridine => D-Ribose + Uracil in the cytosol. Uridine hydrolase (EC 3.2.2.3), encoded by rihB [b2162] or rihA [b0651] or rihC [b0030].
- D-Xylose <=> D-Xylulose in the cytosol. Xylose isomerase (EC 5.3.1.5), encoded by xylA [b3565].
- ATP + D-Xylulose => ADP + H+ + D-Xylulose 5-phosphate in the cytosol. Xylulokinase (EC 2.7.1.17), encoded by araB [b0063] or xylB [b3564].
- Gamma-glutamyl-gamma-butyraldehyde + H2O + NADP+ <=> Gamma-glutamyl-gamma aminobutyric acid + 2 H+ + NADPH in the cytosol. Gamma-glutamyl-gamma aminobutyric acid dehydrogenase (EC 1.2.1.-), encoded by puuC [b1300].
- Gamma-glutamyl-gamma aminobutyric acid + H2O => 4-Aminobutanoate + L-Glutamate in the cytosol. Gamma-glutamyl-gamma-aminobutyric acid hydrolase (EC 3.5.1.94), encoded by puuD [b1298].
- ATP + L-Glutamate + Putrescine => ADP + Gamma-glutamyl-putrescine + H+ + Phosphate in the cytosol. Gamma glutamyl putrescine synthase (EC 6.3.1.11), encoded by puuA [b1297].
- Gamma-glutamyl-putrescine + H2O + O2 => Gamma-glutamyl-gamma-butyraldehyde + Hydrogen peroxide + Ammonium in the cytosol. Gamma glutamyl putrescine oxidase, encoded by puuB [b1301].

Genes: ghrB, mhpA, lyxK, paaJ, idnO, kdsD, gutQ, amyA, malS, bglA, atoD, atoA, acs, murQ, nanA, rihC, nagA, frmA, feaB, puuC, aldB, alsK, rpiB, allC, alsE, uxaA, malQ, nanE, nanK, araA, ulaG, hcaE, hcaF, hcaC, hcaD, rihB, rihA, ygeX, chbF, dgoK, kdgK, dgoA, paaF, dhaK, dhaL, dhaM, ptsH, ptsI, hcaB, mhpB, nfsB, dkgB, dkgA, yiaK, deoC, fumB, ybiV, fucI, fucK, ygbL, fucA, frc, fruK, frlB, frlC, frlD, suhB, aphA, gpsA, nagB, agp, garD, lgoD, dgoD, wcaK, galK, galM, melA, puuD, puuB, puuA, maa, garL, gudX, gudD, gatD, gldA, glcD, glcF, glcE, glpK, idnK, gntK, uxaC, paaH, mak, mhpC, mhpE, hyi, ghrA, idnD, ulaD, sgbH, lacZ, bglX, aldA, fucO, rhaA, mtlD, dmlA, manA, uxuB, mngB, prpD, prpB, prpC, acnB, malZ, malP, scpB, scpA, uxuA, pflA, pflB, grcA, tdcE, mhpD, oxc, paaZ, paaG, paaA, paaB, paaC, paaD, paaE, paaK, pfkA, gph, yqaB, pgm, appA, cpsG, tdcD, scpC, yhfW, deoB, pta, phnN, rbsK, araB, ulaF, sgbE, araD, rhaB, rhaD, srlD, uxaB, ttdA, ttdB, tauD, kbaZ, kbaY, gatZ, gatY, treC, otsB, otsA, treF, treA, glxR, garR, ushA, galE, galT, allD, ulaE, xylA, xylB

Subsystem: Alternate Carbon Metabolism